Carotenoid biosynthesis in an organism or community that the file does not name
Subsystem of Model Exported from COBRA Toolbox (Apolinario8/UC_projeto), a genome-scale metabolic model of an organism or community that the file does not name. It holds 23 reactions and 11 genes.
The model file names no subsystems; reactions are grouped by the subsystem or pathway that their identifiers have in BiGG, VMH, KEGG or MetaCyc, so a group may be only a fragment of its pathway.

- alpha-Carotene + H+ + NADPH + O2 -> H2O + NADP+ + Zeinoxanthin in the thylakoid. alpha-carotene hydroxylase (zeinoxanthin forming) (EC 1.14.99), encoded by COBRAProtein193.
- H+ + NADPH + O2 + Zeinoxanthin -> H2O + Lutein + NADP+ in the thylakoid. zeinoxanthin hydroxylase (EC 1.14.99.45), encoded by COBRAProtein195 or COBRAProtein196 or COBRAProtein197.
- H+ + Lutein + NADPH + O2 <-> H2O + Loroxanthin + NADP+ in the thylakoid. lutein hydroxylase, no gene assigned.
- alpha-Carotene + H+ + NADPH + O2 -> alpha-Cryptoxanthin + H2O + NADP+ in the thylakoid. alpha-carotene hydroxylase (alpha-cryptoxanthin forming) (EC 1.14.99), encoded by COBRAProtein195 or COBRAProtein196 or COBRAProtein197.
- alpha-Cryptoxanthin + H+ + NADPH + O2 -> H2O + Lutein + NADP+ in the thylakoid. cryptoxanthin hydroxylase (EC 1.14.99.45), encoded by COBRAProtein193.
- gamma-Carotene <-> beta-Carotene in the thylakoid. lycopene cyclase (beta-carotene producing) (EC 5.5.1.19), encoded by COBRAProtein198.
- beta-Carotene + H+ + NADPH + O2 <-> beta-Cryptoxanthin + H2O + NADP+ in the thylakoid. beta-carotene hydroxylase, encoded by COBRAProtein193.
- beta-Cryptoxanthin + H+ + NADPH + O2 <-> H2O + NADP+ + Zeaxanthin in the thylakoid. beta-Cryptoxanthin hydroxylase, encoded by COBRAProtein193.
- Antheraxanthin + Ascorbate <-> Dehydroascorbate + H2O + Zeaxanthin in the thylakoid. antheraxanthin:ascorbate oxidoreductase (EC 1.23.5.1), encoded by COBRAProtein191.
- Ascorbate + Violaxanthin <-> Antheraxanthin + Dehydroascorbate + H2O in the thylakoid. violaxanthin:ascorbate oxidoreductase (EC 1.23.5.1), encoded by COBRAProtein191.
- Antheraxanthin + H+ + NADPH + O2 -> H2O + NADP+ + Violaxanthin in the thylakoid. antheraxanthin,NADH:oxygen oxidoreductase (EC 1.14.13.90), encoded by COBRAProtein192.
- Violaxanthin <-> Neoxanthin in the thylakoid. neoxanthin synthase (EC 5.3.99.9), encoded by COBRAProtein198 or COBRAProtein199.
- H+ + NADPH + O2 + Zeaxanthin -> Antheraxanthin + H2O + NADP+ in the thylakoid. zeaxanthin,NADH:oxygen oxidoreductase (EC 1.14.13.90), encoded by COBRAProtein192.
- beta-Carotene + O2 <-> Echinenone + H2O in the thylakoid. beta-carotene ketolase, encoded by COBRAProtein194.
- 2 Geranylgeranyl diphosphate -> 2 H+ + Phytoene + 2 Diphosphate in the chloroplast. phytoene synthase, encoded by COBRAProtein201.
- Phytoene + oxidized plastoquinone <-> Phytofluene + reduced plastoquinone in the chloroplast. phytoene desaturase (1), encoded by COBRAProtein200.
- Phytofluene + oxidized plastoquinone <-> reduced plastoquinone + zeta-Carotene in the chloroplast. phytoene desaturase (2), encoded by COBRAProtein200.
- Neurosporene + O2 + reduced plastoquinone <-> 2 H2O + Lycopene + oxidized plastoquinone in the chloroplast. Neurosporene oxidoreductase, encoded by COBRAProtein200.
- Lycopene <-> delta-Carotene in the chloroplast. lycopene cyclase (delta-carotene producing) (EC 5.5.1.18), encoded by COBRAProtein199.
- delta-Carotene <-> alpha-Carotene in the chloroplast. lycopene cyclase (alpha-carotene producing) (EC 5.5.1.19), encoded by COBRAProtein198.
- delta-Carotene <-> epsilon-Carotene in the chloroplast. lycopene cyclase (epsilon-carotene producing) (EC 5.5.1.18), encoded by COBRAProtein199.
- Lycopene <-> gamma-Carotene in the chloroplast. lycopene cyclase (gamma-carotene producing) (EC 5.5.1.19), encoded by COBRAProtein198.
- O2 + reduced plastoquinone + zeta-Carotene <-> 2 H2O + Neurosporene + oxidized plastoquinone in the chloroplast. zeta-carotene desaturase, encoded by COBRAProtein200.

Genes: COBRAProtein191, COBRAProtein192, COBRAProtein193, COBRAProtein194, COBRAProtein195, COBRAProtein196, COBRAProtein197, COBRAProtein198, COBRAProtein199, COBRAProtein200, COBRAProtein201